One subsystem of Path2Models BMID000000142330, a genome-scale metabolic model of Bacillus thuringiensis MC28: 13 reactions and 13 genes.
The model assigns no subsystems; reactions are grouped by the KEGG pathway of their KEGG reaction, so a group may be only a fragment of its pathway. Arrows are two-way because the pipeline did not curate directions.

- glycerone phosphate <-> D-glyceraldehyde 3-phosphate in the intracellular. D-glyceraldehyde-3-phosphate aldose-ketose-isomerase (EC 5.3.1.1), encoded by MC28_4369. KEGG R01015.
- H2O + 1D-myo-inositol 3-phosphate(2-) <-> myo-inositol + phosphate in the intracellular. 1D-myo-Inositol 3-phosphate phosphohydrolase (EC 3.1.3.25), encoded by MC28_3244. KEGG R01187.
- H(+) + NADH(2-) + 2,4,6/3,5-pentahydroxycyclohexanone <-> myo-inositol + NAD(+) in the intracellular. myo-Inositol:NAD+ 2-oxidoreductase (EC 1.1.1.18), encoded by MC28_G008. KEGG R01183.
- H2O + 1D-myo-inositol 4-phosphate(2-) <-> myo-inositol + phosphate in the intracellular. 1D-myo-Inositol 4-phosphate phosphohydrolase (EC 3.1.3.25), encoded by MC28_3244. KEGG R01186.
- H2O + 1D-myo-inositol 1-phosphate(2-) <-> myo-inositol + phosphate in the intracellular. 1D-myo-Inositol 1-phosphate phosphohydrolase (EC 3.1.3.25), encoded by MC28_3244. KEGG R01185.
- CoA + 3-oxopropanoate + NAD(+) <-> NADH(2-) + CO(2) + acetyl-CoA(4-) in the intracellular. 3-Oxopropanoate:NAD+ oxidoreductase (decarboxylating, CoA-acetylating) (EC 1.2.1.-, 1.2.1.18, 1.2.1.27), encoded by MC28_1562 or MC28_2416 or MC28_G010. KEGG R00705.
- CO(2) + acetyl-CoA(4-) + NADPH <-> CoA + 3-oxopropanoate + NADP(+) in the intracellular. 3-Oxopropanoate:NADP+ oxidoreductase (decarboxylating, CoA-acetylating) (EC 1.2.1.-, 1.2.1.18), encoded by MC28_1562 or MC28_2416 or MC28_G010. KEGG R00706.
- H(+) + NADH(2-) + 2D-2,3,5/4,6-pentahydroxycyclohexanone <-> 1D-chiro-inositol + NAD(+) in the intracellular. D-chiro-inositol:NAD+ oxidoreductase (EC 1.1.1.18, 1.1.1.n6), encoded by MC28_G008. KEGG R09951.
- H2O + a 1-phosphatidyl-1D-myo-inositol <-> 1,2-diacyl-sn-glycerol + 1D-myo-inositol 1-phosphate(2-) in the intracellular. 1-Phosphatidyl-D-myo-inositol inositolphosphohydrolase (EC 3.1.4.3, 4.6.1.13), encoded by MC28_5401 or MC28_1721 or MC28_2930. KEGG R03332.
- H(+) + 3D-3,5/4-trihydroxycyclohexane-1,2-dione + H2O <-> 2,4,6/3,5-pentahydroxycyclohexanone in the intracellular. 2,4,6/3,5-Pentahydroxycyclohexanone hydro-lyase (EC 4.2.1.44), encoded by MC28_G012. KEGG R02782.
- H(+) + 3D-3,5/4-trihydroxycyclohexane-1,2-dione + H2O <-> H(+) + 5-deoxy-D-glucuronate in the intracellular. 3D-(3,5/4)-Trihydroxycyclohexane-1,2-dione acylhydrolase (decyclizing) (EC 3.7.1.-, 3.7.1.n2), encoded by MC28_G011. KEGG R08603.
- 5-dehydro-2-deoxy-D-gluconate <-> 5-deoxy-D-glucuronate in the intracellular. 5-Deoxy-glucuranate isomerase (EC 5.3.1.-, 5.3.1.n1), encoded by MC28_G014. KEGG R08503.
- H(+) + 6-phosphonato-5-dehydro-2-deoxy-D-gluconate(3-) + ADP <-> 5-dehydro-2-deoxy-D-gluconate + ATP in the intracellular. ATP:5-dehydro-2-deoxy-D-gluconate 6-phosphotransferase (EC 2.7.1.92), encoded by MC28_G009. KEGG R05661.

Subsystem: Inositol phosphate metabolism